Lactobacillus taiwanensis strain 107q (Tjmoutinho/Lactobacillus): Peptidoglycan biosynthesis
Organism: Lactobacillus taiwanensis
7 reactions and 4 genes.
The model file names no subsystems; reactions are grouped by the subsystem or pathway that their identifiers have in BiGG, VMH, KEGG or MetaCyc, so a group may be only a fragment of its pathway.

1. UDP-N-acetylmuramoyl-L-alanyl-D-glutamate:L-lysine gamma-ligase (ADP-forming) (rxn02009_c), EC 6.3.2.7
   ATP + L-Lysine + UDP-N-acetylmuramoyl-L-alanyl-D-glutamate <=> ADP + Phosphate + H+ + UDP-N-acetylmuramoyl-L-alanyl-D-glutamyl-L-lysine  (cytosol)
   Genes: 508451_._22_._peg_._1186

2. Undecaprenyl-diphosphate phosphohydrolase (rxn03901_c), EC 3.6.1.27
   H2O + Bactoprenyl diphosphate => Phosphate + 2 H+ + Undecaprenylphosphate  (cytosol)

3. UDPMurAc(oyl-L-Ala-D-gamma-Glu-L-Lys-D-Ala-D-Ala):undecaprenyl-phosphate phospho-N-acetylmuramoyl-pentapeptide-transferase (rxn03903_c), EC 2.7.8.13
   Undecaprenylphosphate + UDPMurAc(oyl-L-Ala-D-gamma-Glu-L-Lys-D-Ala-D-Ala) <=> UMP + MurAc(oyl-L-Ala-D-gamma-Glu-L-Lys-D-Ala-D-Ala)-diphospho- undecaprenol  (cytosol)
   Genes: 508451_._22_._peg_._1634

4. UDP-N-acetylmuramoyl-L-alanyl-gamma-D-glutamyl-meso-2,6-diaminopimeloyl-D-alanyl-D-alanine:undecaprenyl-phosphate phospho-N-acetylmuramoyl-pentapeptide-transferase (rxn03904_c), EC 2.7.8.13
   Undecaprenylphosphate + UDP-N-acetylmuramoyl-L-alanyl-D-glutamyl-6-carboxy-L-lysyl-D-alanyl- D-alanine <=> UMP + Undecaprenyl-diphospho-N-acetylmuramoyl-L-alanyl-D-glutamyl-meso-2-6-diaminopimeloyl-D-alanyl-D-alanine  (cytosol)
   Genes: 508451_._22_._peg_._1634

5. UDP-N-acetyl-D-glucosamine:undecaprenyl-diphospho-N-acetylmuramoyl-L-alanyl-gamma-D-glutamyl-meso-2,6-diaminopimeloyl-D-alanyl-D-alanine 4-beta-N-acetylglucosaminlytransferase (rxn03408_c), EC 2.4.1.227
   UDP-N-acetylglucosamine + Undecaprenyl-diphospho-N-acetylmuramoyl-L-alanyl-D-glutamyl-meso-2-6-diaminopimeloyl-D-alanyl-D-alanine <=> UDP + Undecaprenyl-diphospho-N-acetylmuramoyl--N-acetylglucosamine-L-ala-D-glu-meso-2-6-diaminopimeloyl-D-ala-D-ala  (cytosol)
   Genes: 508451_._22_._peg_._1632

6. UDP-N-acetyl-D-glucosamine:N-acetyl-alpha-D-muramyl(oyl-L-Ala-gamma-D-Glu-L-Lys-D-Ala-D-Ala)-diphosphoundecaprenol 4-beta-N-acetylglucosaminlytransferase (rxn03933_c), EC 2.4.1.227
   UDP-N-acetylglucosamine + MurAc(oyl-L-Ala-D-gamma-Glu-L-Lys-D-Ala-D-Ala)-diphospho- undecaprenol <=> UDP + Undecaprenyl-diphospho-N-acetylmuramoyl-(N-acetylglucosamine)-L-alanyl-gamma-D-glutamyl-L-lysyl-D-alanyl-D-alanine  (cytosol)
   Genes: 508451_._22_._peg_._1632

7. Undecaprenyl-diphospho-N-acetylmuramoyl-(N-acetylglucosamine)-L-alanyl-gamma-D-glutamyl-L-lysyl-D-alanyl-D-alanine:ammonia ligase (ADP-forming) (rxn03407_c), EC 6.3.5.-
   ATP + NH3 + Undecaprenyl-diphospho-N-acetylmuramoyl-(N-acetylglucosamine)-L-alanyl-gamma-D-glutamyl-L-lysyl-D-alanyl-D-alanine => ADP + Phosphate + H+ + Undecaprenyl-diphospho-N-acetylmuramoyl-(N-acetylglucosamine)-L-alanyl-D-isoglutaminyl-L-lysyl-D-alanyl-D-alanine  (cytosol)
   Genes: 508451_._22_._peg_._1192

Genes: 508451_._22_._peg_._1632, 508451_._22_._peg_._1634, 508451_._22_._peg_._1186, 508451_._22_._peg_._1192